Pathway: Degradation of aromatic compounds - Sulfitobacter mediterraneus
KEGG pathway smed01220
Organism: Sulfitobacter mediterraneus (Prokaryotes > Bacteria > Alphaproteobacteria > Sulfitobacter)
The steps and any description are KEGG's general ones. This genome's genes are matched to them by orthology.
Class: Pathway map

## Reactions
* Catechol => 2-Hydroxymuconate semialdehyde. Catechol + Oxygen <=> 2-Hydroxymuconate semialdehyde (R00816, EC 1.13.11.2). Catalysed by catechol 2,3-dioxygenase: JNX03_15370.
* 2-Hydroxymuconate <=> gamma-Oxalocrotonate (R03966, EC 5.3.2.6). Catalysed by 4-oxalocrotonate tautomerase: JNX03_10395, JNX03_16070, JNX03_17740.
* 4-Methylcatechol => 2-Hydroxy-5-methyl-cis,cis-muconic semialdehyde. 4-Methylcatechol + Oxygen <=> 2-Hydroxy-5-methyl-cis,cis-muconic semialdehyde (R05295, EC 1.13.11.2). Catalysed by catechol 2,3-dioxygenase: JNX03_15370.
* 2-Hydroxy-5-methyl-cis,cis-muconate <=> 2-Oxo-5-methyl-cis-muconate (R05389, EC 5.3.2.6). Catalysed by 4-oxalocrotonate tautomerase: JNX03_10395, JNX03_16070, JNX03_17740.
* trans-Cinnamate => cis-3-(3-Carboxyethenyl)-3,5-cyclohexadiene-1,2-diol. trans-Cinnamate + Oxygen + NADH + H+ <=> cis-3-(3-Carboxyethenyl)-3,5-cyclohexadiene-1,2-diol + NAD+ (R06783, EC 1.14.12.19). Catalysed by 3-phenylpropionate/trans-cinnamate dioxygenase ferredoxin reductase component: JNX03_12100, JNX03_12965; 3-phenylpropionate/trans-cinnamate dioxygenase ferredoxin component: JNX03_17345.
* trans-3-Hydroxycinnamate => trans-2,3-Dihydroxycinnamate. trans-3-Hydroxycinnamate + Oxygen + NADH + H+ <=> trans-2,3-Dihydroxycinnamate + H2O + NAD+ (R06787, EC 1.14.13.127). Catalysed by 3-(3-hydroxy-phenyl)propionate hydroxylase: JNX03_11365.
* 2-Hydroxy-5-carboxymethylmuconate semialdehyde => 5-Carboxymethyl-2-hydroxymuconate. 2-Hydroxy-5-carboxymethylmuconate semialdehyde + NAD+ + H2O <=> 5-Carboxymethyl-2-hydroxymuconate + NADH + H+ (R04418, EC 1.2.1.60). Catalysed by 5-carboxymethyl-2-hydroxymuconic-semialdehyde dehydrogenase: hpaE (JNX03_18450).
* 5-Carboxymethyl-2-hydroxymuconate <=> 5-Carboxy-2-oxohept-3-enedioate (R04379, EC 5.3.3.10). Catalysed by 5-carboxymethyl-2-hydroxymuconate isomerase: JNX03_11755, JNX03_18445.
* 2-Oxo-2,3-dihydrofuran-5-acetate => 3-Oxoadipate. 2-Oxo-2,3-dihydrofuran-5-acetate + H2O <=> 3-Oxoadipate (R02991, EC 3.1.1.24). Catalysed by 3-oxoadipate enol-lactonase: pcaD (JNX03_09165).
* 2-Hydroxycyclohexane-1-carbonyl-CoA => 2-Oxocyclohexane-1-carbonyl-CoA. 2-Hydroxycyclohexane-1-carbonyl-CoA + NAD+ <=> 2-Oxocyclohexane-1-carbonyl-CoA + NADH + H+ (R05582, EC 1.1.1.-). Catalysed by 2-hydroxycyclohexanecarboxyl-CoA dehydrogenase: JNX03_20235.
* 3,4-Dihydroxybenzoate => 3-Carboxy-cis,cis-muconate. 3,4-Dihydroxybenzoate + Oxygen <=> 3-Carboxy-cis,cis-muconate (R01631, EC 1.13.11.3). Catalysed by protocatechuate 3,4-dioxygenase, alpha subunit: pcaG (JNX03_02610); protocatechuate 3,4-dioxygenase, beta subunit: pcaH (JNX03_02615).
* 3-Carboxy-cis,cis-muconate => 2-Carboxy-2,5-dihydro-5-oxofuran-2-acetate. 2-Carboxy-2,5-dihydro-5-oxofuran-2-acetate <=> 3-Carboxy-cis,cis-muconate (R03307, EC 5.5.1.2). Catalysed by 3-carboxy-cis,cis-muconate cycloisomerase: JNX03_09175.
* 2-Carboxy-2,5-dihydro-5-oxofuran-2-acetate => 2-Oxo-2,3-dihydrofuran-5-acetate. 2-Carboxy-2,5-dihydro-5-oxofuran-2-acetate <=> 2-Oxo-2,3-dihydrofuran-5-acetate + CO2 (R03470, EC 4.1.1.44). Catalysed by 4-carboxymuconolactone decarboxylase: JNX03_06150, pcaC (JNX03_09170).
* 4-Hydroxybenzoate => 3,4-Dihydroxybenzoate. 4-Hydroxybenzoate + Oxygen + NADPH + H+ <=> 3,4-Dihydroxybenzoate + NADP+ + H2O (R01298, EC 1.14.13.2). Catalysed by p-hydroxybenzoate 3-monooxygenase: pobA (JNX03_02620).
* 4-Hydroxybenzoate => 4-Hydroxybenzoyl-CoA. ATP + 4-Hydroxybenzoate + CoA <=> AMP + Diphosphate + 4-Hydroxybenzoyl-CoA (R01300, EC 6.2.1.27). Catalysed by 4-hydroxybenzoate-CoA ligase: JNX03_11420.
* 2,3-Dihydroxytoluene => 2-Hydroxy-6-keto-2,4-heptadienoate. 2,3-Dihydroxytoluene + Oxygen <=> 2-Hydroxy-6-keto-2,4-heptadienoate (R04089, EC 1.13.11.2). Catalysed by catechol 2,3-dioxygenase: JNX03_15370.
* 3-Vinylcatechol => 2-Hydroxy-6-oxoocta-2,4,7-trienoate. 3-Vinylcatechol + Oxygen <=> 2-Hydroxy-6-oxoocta-2,4,7-trienoate (R05404, EC 1.13.11.2). Catalysed by catechol 2,3-dioxygenase: JNX03_15370.
* 3-(3-Hydroxyphenyl)propanoic acid => 3-(2,3-Dihydroxyphenyl)propanoate. 3-(3-Hydroxyphenyl)propanoic acid + Oxygen + NADH + H+ <=> 3-(2,3-Dihydroxyphenyl)propanoate + H2O + NAD+ (R06786, EC 1.14.13.127). Catalysed by 3-(3-hydroxy-phenyl)propionate hydroxylase: JNX03_11365.
* Phenylpropanoate => cis-3-(Carboxy-ethyl)-3,5-cyclo-hexadiene-1,2-diol. Phenylpropanoate + Oxygen + NADH + H+ <=> cis-3-(Carboxy-ethyl)-3,5-cyclo-hexadiene-1,2-diol + NAD+ (R06782, EC 1.14.12.19). Catalysed by 3-phenylpropionate/trans-cinnamate dioxygenase ferredoxin reductase component: JNX03_12100, JNX03_12965; 3-phenylpropionate/trans-cinnamate dioxygenase ferredoxin component: JNX03_17345.
* 1-Hydroxymethylnaphthalene => 1-Naphthaldehyde. 1-Hydroxymethylnaphthalene + NAD+ <=> 1-Naphthaldehyde + NADH + H+ (R06917, EC 1.1.1.1). Catalysed by S-(hydroxymethyl)glutathione dehydrogenase / alcohol dehydrogenase: JNX03_12605; alcohol dehydrogenase, propanol-preferring: JNX03_05165.
* (2-Naphthyl)methanol => 2-Naphthaldehyde. (2-Naphthyl)methanol + NAD+ <=> 2-Naphthaldehyde + NADH + H+ (R06927, EC 1.1.1.1). Catalysed by S-(hydroxymethyl)glutathione dehydrogenase / alcohol dehydrogenase: JNX03_12605; alcohol dehydrogenase, propanol-preferring: JNX03_05165.
